One subsystem of Lactobacillus helveticus M3 (Tjmoutinho/Lactobacillus), a genome-scale metabolic model of Lactobacillus helveticus: 92 reactions and 53 genes.
The model file names no subsystems; reactions are grouped by the subsystem or pathway that their identifiers have in BiGG, VMH, KEGG or MetaCyc, so a group may be only a fragment of its pathway.

reaction | equation | compartment | EC | gene rule | PMID
L-methionine R-oxide transport via ABC system | H2O [cytosol] + ATP [cytosol] + L-methionine R-oxide [extracellular] → ADP [cytosol] + Phosphate [cytosol] + H+ [cytosol] + L-methionine R-oxide [cytosol] | several | - | 1587_._21_._peg_._901 and 1587_._21_._peg_._903 | -
Lead (Pb+2) ABC transporter | H2O [cytosol] + ATP [cytosol] + Pb [cytosol] → ADP [cytosol] + Phosphate [cytosol] + H+ [cytosol] + Pb [extracellular] | several | - | 1587_._21_._peg_._1725 or 1587_._21_._peg_._1874 | -
glycine transport in/out via proton symport | Glycine [extracellular] + H+ [extracellular] ⇌ Glycine [cytosol] + H+ [cytosol] | several | 2.A.3.1.- | 1587_._21_._peg_._1815 or 1587_._21_._peg_._467 | -
oligopeptide-transporting ATPase | H2O [cytosol] + ATP [cytosol] + L-alanylglycine [extracellular] → ADP [cytosol] + Phosphate [cytosol] + H+ [cytosol] + L-alanylglycine [cytosol] | several | 3.6.3.23, 3.A.1.5.- | (1587_._21_._peg_._1256 or 1587_._21_._peg_._225) or (1587_._21_._peg_._1254 or 1587_._21_._peg_._223) or (1587_._21_._peg_._1257 or 1587_._21_._peg_._224) or (1587_._21_._peg_._1085 or 1587_._21_._peg_._1252 or 1587_._21_._peg_._1253 or 1587_._21_._peg_._1338 or 1587_._21_._peg_._219 or 1587_._21_._peg_._220) | -
Dipeptide transport via ABC system (ala-thr) | H2O [cytosol] + ATP [cytosol] + ala-L-Thr-L [extracellular] → ADP [cytosol] + Phosphate [cytosol] + H+ [cytosol] + ala-L-Thr-L [cytosol] | several | 3.A.1.5.- | (1587_._21_._peg_._1256 or 1587_._21_._peg_._225) or (1587_._21_._peg_._1254 or 1587_._21_._peg_._223) or (1587_._21_._peg_._1257 or 1587_._21_._peg_._224) or (1587_._21_._peg_._1085 or 1587_._21_._peg_._1252 or 1587_._21_._peg_._1253 or 1587_._21_._peg_._1338 or 1587_._21_._peg_._219 or 1587_._21_._peg_._220) | -
Dipeptide transport via ABC system (ala-glu) | H2O [cytosol] + ATP [cytosol] + ala-L-glu-L [extracellular] → ADP [cytosol] + Phosphate [cytosol] + H+ [cytosol] + ala-L-glu-L [cytosol] | several | 3.A.1.5.- | (1587_._21_._peg_._1256 or 1587_._21_._peg_._225) or (1587_._21_._peg_._1254 or 1587_._21_._peg_._223) or (1587_._21_._peg_._1257 or 1587_._21_._peg_._224) or (1587_._21_._peg_._1085 or 1587_._21_._peg_._1252 or 1587_._21_._peg_._1253 or 1587_._21_._peg_._1338 or 1587_._21_._peg_._219 or 1587_._21_._peg_._220) | -
salicin transport via PEP:Pyr PTS | Phosphoenolpyruvate [cytosol] + Salicin [extracellular] ⇌ Pyruvate [cytosol] + Salicin-6P [cytosol] | several | - | 1587_._21_._peg_._641 and 1587_._21_._peg_._717 and 1587_._21_._peg_._717 and 1587_._21_._peg_._717 | -
D-glucosamine transport via PEP:Pyr PTS | Phosphoenolpyruvate [cytosol] + GLUM [extracellular] ⇌ Pyruvate [cytosol] + D-Glucosamine phosphate [cytosol] | several | - | 1587_._21_._peg_._641 | -
D-fructose transport via PEP:Pyr PTS | Phosphoenolpyruvate [cytosol] + D-Fructose [extracellular] ⇌ Pyruvate [cytosol] + D-fructose-1-phosphate [cytosol] | several | - | (1587_._21_._peg_._1625 or 1587_._21_._peg_._1626) and (1587_._21_._peg_._1625 or 1587_._21_._peg_._1626) and (1587_._21_._peg_._1625 or 1587_._21_._peg_._1626) and 1587_._21_._peg_._641 | -
mannitol transport via PEP:Pyr PTS | Phosphoenolpyruvate [cytosol] + D-Mannitol [extracellular] ⇌ Pyruvate [cytosol] + D-mannitol-1-phosphate [cytosol] | several | - | 1587_._21_._peg_._641 | -
maltose transport via PEP:Pyr PTS | Phosphoenolpyruvate [cytosol] + Maltose [extracellular] ⇌ Pyruvate [cytosol] + maltose-6-phosphate [cytosol] | several | - | 1587_._21_._peg_._641 | -
sucrose transport via PEP:Pyr PTS | Phosphoenolpyruvate [cytosol] + Sucrose [extracellular] ⇌ Pyruvate [cytosol] + 6-Phosphosucrose [cytosol] | several | - | 1587_._21_._peg_._410 and 1587_._21_._peg_._410 and 1587_._21_._peg_._641 | -
Galactitol transport via PEP:Pyr PTS | Phosphoenolpyruvate [cytosol] + Dulcose [extracellular] ⇌ Pyruvate [cytosol] + Galactitol 1-phosphate [cytosol] | several | - | 1587_._21_._peg_._641 | -
N-Acetyl-D-glucosamine transport via PEP:Pyr PTS | Phosphoenolpyruvate [cytosol] + N-Acetyl-D-glucosamine [extracellular] ⇌ Pyruvate [cytosol] + N-Acetyl-D-glucosamine 6-phosphate [cytosol] | several | - | 1587_._21_._peg_._641 | -
arbutin transport via PEP:Pyr PTS | Phosphoenolpyruvate [cytosol] + Ursin [extracellular] ⇌ Pyruvate [cytosol] + Arbutin-6P [cytosol] | several | - | 1587_._21_._peg_._641 and 1587_._21_._peg_._717 and 1587_._21_._peg_._717 and 1587_._21_._peg_._717 | -
D-sorbitol transport via PEP:Pyr PTS | Phosphoenolpyruvate [cytosol] + Sorbitol [extracellular] ⇌ Pyruvate [cytosol] + Sorbitol 6-phosphate [cytosol] | several | - | 1587_._21_._peg_._641 | -
D-mannose transport via PEP:Pyr PTS | Phosphoenolpyruvate [cytosol] + D-Mannose [extracellular] ⇌ Pyruvate [cytosol] + D-mannose-6-phosphate [cytosol] | several | - | 1587_._21_._peg_._462 or (1587_._21_._peg_._460 and 1587_._21_._peg_._460 and 1587_._21_._peg_._461 and 1587_._21_._peg_._641) | -
D-glucose transport via PEP:Pyr PTS | D-Glucose [extracellular] + Phosphoenolpyruvate [cytosol] ⇌ Pyruvate [cytosol] + D-glucose-6-phosphate [cytosol] | several | - | 1587_._21_._peg_._641 | -
trehalose transport via PEP:Pyr PTS | Phosphoenolpyruvate [cytosol] + TRHL [extracellular] ⇌ Pyruvate [cytosol] + Trehalose 6-phosphate [cytosol] | several | - | 1587_._21_._peg_._1039 and 1587_._21_._peg_._1039 and 1587_._21_._peg_._641 | -
cellobiose transport via PEP:Pyr PTS | Phosphoenolpyruvate [cytosol] + CELB [extracellular] ⇌ Pyruvate [cytosol] + cellobiose 6-phoshate [cytosol] | several | - | 1587_._21_._peg_._604 or 1587_._21_._peg_._883 or 1587_._21_._peg_._884 | -
Cadmium-translocating P-type ATPase | H2O [cytosol] + ATP [cytosol] + Cd2+ [cytosol] → ADP [cytosol] + Phosphate [cytosol] + H+ [cytosol] + Cd2+ [extracellular] | several | 3.6.3.3, 3.6.3.46, 3.A.3.-.- | 1587_._21_._peg_._1725 or 1587_._21_._peg_._1874 | -
ATP phosphohydrolase (glycerol-3-phosphate-importing) | H2O [cytosol] + ATP [cytosol] + Glycerol-3-phosphate [extracellular] → ADP [cytosol] + Phosphate [cytosol] + H+ [cytosol] + Glycerol-3-phosphate [cytosol] | several | 3.6.3.20, 7.6.2.j | 1587_._21_._peg_._1548 or 1587_._21_._peg_._1546 | -
H2Ot5 | H2O [cytosol] → H2O [extracellular] | several | - | - | -
oligopeptide-transporting ATPase | H2O [cytosol] + ATP [cytosol] + Cys-Gly [extracellular] → ADP [cytosol] + Phosphate [cytosol] + H+ [cytosol] + Cys-Gly [cytosol] | several | 3.6.3.23, 3.A.1.5.- | (1587_._21_._peg_._1256 or 1587_._21_._peg_._225) or (1587_._21_._peg_._1254 or 1587_._21_._peg_._223) or (1587_._21_._peg_._1257 or 1587_._21_._peg_._224) or (1587_._21_._peg_._1085 or 1587_._21_._peg_._1252 or 1587_._21_._peg_._1253 or 1587_._21_._peg_._1338 or 1587_._21_._peg_._219 or 1587_._21_._peg_._220) | -
Ammonia transport via diffusion | NH3 [extracellular] ⇌ NH3 [cytosol] | several | - | 1587_._21_._peg_._1868 | -
oligopeptide-transporting ATPase | H2O [cytosol] + ATP [cytosol] + Gly-Met [extracellular] → ADP [cytosol] + Phosphate [cytosol] + H+ [cytosol] + Gly-Met [cytosol] | several | 3.6.3.23, 3.A.1.5.- | (1587_._21_._peg_._1256 or 1587_._21_._peg_._225) or (1587_._21_._peg_._1254 or 1587_._21_._peg_._223) or (1587_._21_._peg_._1257 or 1587_._21_._peg_._224) or (1587_._21_._peg_._1085 or 1587_._21_._peg_._1252 or 1587_._21_._peg_._1253 or 1587_._21_._peg_._1338 or 1587_._21_._peg_._219 or 1587_._21_._peg_._220) | -
phosphate-transporting ATPase | H2O [cytosol] + ATP [cytosol] + Phosphate [extracellular] ⇌ ADP [cytosol] + 2 Phosphate [cytosol] + H+ [cytosol] | several | 3.6.3.27, 3.A.1.7.-, 7.3.2.1 | (1587_._21_._peg_._370 or 1587_._21_._peg_._371) and 1587_._21_._peg_._367 and 1587_._21_._peg_._368 and 1587_._21_._peg_._369 | -
nonpolar-amino-acid-transporting ATPase | H2O [cytosol] + ATP [cytosol] + L-Methionine [extracellular] → ADP [cytosol] + Phosphate [cytosol] + L-Methionine [cytosol] + H+ [cytosol] | several | 3.6.3.22 | 1587_._21_._peg_._901 and 1587_._21_._peg_._903 | -
zinc transport via ABC system | H2O [cytosol] + ATP [cytosol] + Zn2+ [extracellular] → ADP [cytosol] + Phosphate [cytosol] + Zn2+ [cytosol] + H+ [cytosol] | several | 3.A.1.15.-, 7.2.2.s | 1587_._21_._peg_._1622 | -
oligopeptide-transporting ATPase | H2O [cytosol] + ATP [cytosol] + ala-L-asp-L [extracellular] → ADP [cytosol] + Phosphate [cytosol] + H+ [cytosol] + ala-L-asp-L [cytosol] | several | 3.6.3.23, 3.A.1.5.- | (1587_._21_._peg_._1256 or 1587_._21_._peg_._225) or (1587_._21_._peg_._1254 or 1587_._21_._peg_._223) or (1587_._21_._peg_._1257 or 1587_._21_._peg_._224) or (1587_._21_._peg_._1085 or 1587_._21_._peg_._1252 or 1587_._21_._peg_._1253 or 1587_._21_._peg_._1338 or 1587_._21_._peg_._219 or 1587_._21_._peg_._220) | -
Gly-Phe ABC transporters | H2O [cytosol] + ATP [cytosol] + Gly-Phe [extracellular] → ADP [cytosol] + Phosphate [cytosol] + H+ [cytosol] + Gly-Phe [cytosol] | several | 3.A.1.5.- | (1587_._21_._peg_._1256 or 1587_._21_._peg_._225) or (1587_._21_._peg_._1254 or 1587_._21_._peg_._223) or (1587_._21_._peg_._1257 or 1587_._21_._peg_._224) or (1587_._21_._peg_._1085 or 1587_._21_._peg_._1252 or 1587_._21_._peg_._1253 or 1587_._21_._peg_._1338 or 1587_._21_._peg_._219 or 1587_._21_._peg_._220) | -
D-serine transport via proton symport | H+ [extracellular] + D-Serine [extracellular] ⇌ H+ [cytosol] + D-Serine [cytosol] | several | 2.A.3.1.- | 1587_._21_._peg_._1815 or 1587_._21_._peg_._467 | -
SERt2 | L-Serine [extracellular] + H+ [extracellular] ⇌ L-Serine [cytosol] + H+ [cytosol] | several | 2.A.42.-.- | 1587_._21_._peg_._1815 or 1587_._21_._peg_._467 | -
D-methionine transport via ABC system | H2O [cytosol] + ATP [cytosol] + D-Methionine [extracellular] → ADP [cytosol] + Phosphate [cytosol] + H+ [cytosol] + D-Methionine [cytosol] | several | 7.4.2.j | 1587_._21_._peg_._901 and 1587_._21_._peg_._903 | -
Gly-Cys ABC transporters | H2O [cytosol] + ATP [cytosol] + Gly-Cys [extracellular] → ADP [cytosol] + Phosphate [cytosol] + H+ [cytosol] + Gly-Cys [cytosol] | several | 3.A.1.5.- | (1587_._21_._peg_._1256 or 1587_._21_._peg_._225) or (1587_._21_._peg_._1254 or 1587_._21_._peg_._223) or (1587_._21_._peg_._1257 or 1587_._21_._peg_._224) or (1587_._21_._peg_._1085 or 1587_._21_._peg_._1252 or 1587_._21_._peg_._1253 or 1587_._21_._peg_._1338 or 1587_._21_._peg_._219 or 1587_._21_._peg_._220) | -
Xanthine ion-coupled transport | H+ [extracellular] + XAN [extracellular] ⇌ H+ [cytosol] + XAN [cytosol] | several | 2.A.40.-.- | 1587_._21_._peg_._262 | -
oligopeptide-transporting ATPase | H2O [cytosol] + ATP [cytosol] + Gly-Gln [extracellular] → ADP [cytosol] + Phosphate [cytosol] + H+ [cytosol] + Gly-Gln [cytosol] | several | 3.6.3.23, 3.A.1.5.- | (1587_._21_._peg_._1256 or 1587_._21_._peg_._225) or (1587_._21_._peg_._1254 or 1587_._21_._peg_._223) or (1587_._21_._peg_._1257 or 1587_._21_._peg_._224) or (1587_._21_._peg_._1085 or 1587_._21_._peg_._1252 or 1587_._21_._peg_._1253 or 1587_._21_._peg_._1338 or 1587_._21_._peg_._219 or 1587_._21_._peg_._220) | -
riboflavin transport in via proton symport | H+ [extracellular] + Riboflavin [extracellular] ⇌ H+ [cytosol] + Riboflavin [cytosol] | several | - | 1587_._21_._peg_._986 | -
ATP phosphohydrolase (disaccharide-importing) | H2O [cytosol] + ATP [cytosol] + Amylotriose [extracellular] → ADP [cytosol] + Phosphate [cytosol] + H+ [cytosol] + Amylotriose [cytosol] | several | 3.6.3.18 | 1587_._21_._peg_._1784 | -
D-alanine transport via proton symport | H+ [extracellular] + D-Alanine [extracellular] ⇌ H+ [cytosol] + D-Alanine [cytosol] | several | 2.A.3.1.- | (1587_._21_._peg_._1815 or 1587_._21_._peg_._467) or (1587_._21_._peg_._1815 or 1587_._21_._peg_._467) | -
Maltose-ABC transport | H2O [cytosol] + ATP [cytosol] + Maltose [extracellular] → ADP [cytosol] + Phosphate [cytosol] + H+ [cytosol] + Maltose [cytosol] | several | 3.6.3.18, 3.6.3.19, 3.A.1.1.- | 1587_._21_._peg_._1784 | -
Gly-Try ABC transporters | H2O [cytosol] + ATP [cytosol] + Gly-Tyr [extracellular] → ADP [cytosol] + Phosphate [cytosol] + H+ [cytosol] + Gly-Tyr [cytosol] | several | 3.A.1.5.- | (1587_._21_._peg_._1256 or 1587_._21_._peg_._225) or (1587_._21_._peg_._1254 or 1587_._21_._peg_._223) or (1587_._21_._peg_._1257 or 1587_._21_._peg_._224) or (1587_._21_._peg_._1085 or 1587_._21_._peg_._1252 or 1587_._21_._peg_._1253 or 1587_._21_._peg_._1338 or 1587_._21_._peg_._219 or 1587_._21_._peg_._220) | -
ATP phosphohydrolase (ferric-ion-transporting) | H2O [cytosol] + ATP [cytosol] + fe3 [extracellular] → ADP [cytosol] + Phosphate [cytosol] + H+ [cytosol] + fe3 [cytosol] | several | 3.6.3.30, 7.2.2.e | - | -
Proton sodium antiport | H+ [cytosol] + Na+ [extracellular] ⇌ H+ [extracellular] + Na+ [cytosol] | several | - | 1587_._21_._peg_._1843 or 1587_._21_._peg_._1843 | -
cobalt transport in/out via permease (no H+) | Co2+ [cytosol] ⇌ Co2+ [extracellular] | several | - | 1587_._21_._peg_._1543 | -
L-methionine S-oxide transport via ABC system | H2O [cytosol] + ATP [cytosol] + L-Methionine S-oxide [extracellular] → ADP [cytosol] + Phosphate [cytosol] + H+ [cytosol] + L-Methionine S-oxide [cytosol] | several | - | 1587_._21_._peg_._901 and 1587_._21_._peg_._903 | -
Mercury (Hg+2) ABC transporter | H2O [cytosol] + ATP [cytosol] + Hg2+ [cytosol] → ADP [cytosol] + Phosphate [cytosol] + H+ [cytosol] + Hg2+ [extracellular] | several | - | 1587_._21_._peg_._1725 or 1587_._21_._peg_._1874 | -
oligopeptide-transporting ATPase | H2O [cytosol] + ATP [cytosol] + Ala-Leu [extracellular] → ADP [cytosol] + Phosphate [cytosol] + H+ [cytosol] + Ala-Leu [cytosol] | several | 3.6.3.23, 3.A.1.5.- | (1587_._21_._peg_._1256 or 1587_._21_._peg_._225) or (1587_._21_._peg_._1254 or 1587_._21_._peg_._223) or (1587_._21_._peg_._1257 or 1587_._21_._peg_._224) or (1587_._21_._peg_._1085 or 1587_._21_._peg_._1252 or 1587_._21_._peg_._1253 or 1587_._21_._peg_._1338 or 1587_._21_._peg_._219 or 1587_._21_._peg_._220) | -
oligopeptide-transporting ATPase | H2O [cytosol] + ATP [cytosol] + gly-asp-L [extracellular] → ADP [cytosol] + Phosphate [cytosol] + H+ [cytosol] + gly-asp-L [cytosol] | several | 3.6.3.23 | (1587_._21_._peg_._1256 or 1587_._21_._peg_._225) or (1587_._21_._peg_._1254 or 1587_._21_._peg_._223) or (1587_._21_._peg_._1257 or 1587_._21_._peg_._224) or (1587_._21_._peg_._1085 or 1587_._21_._peg_._1252 or 1587_._21_._peg_._1253 or 1587_._21_._peg_._1338 or 1587_._21_._peg_._219 or 1587_._21_._peg_._220) | -
Hypoxanthine ion-coupled transport | H+ [extracellular] + HYXN [extracellular] ⇌ H+ [cytosol] + HYXN [cytosol] | several | - | 1587_._21_._peg_._1863 or 1587_._21_._peg_._1867 or 1587_._21_._peg_._1869 | -
Dipeptide transport via ABC system (gly-pro-L) | H2O [cytosol] + ATP [cytosol] + gly-pro-L [extracellular] → ADP [cytosol] + Phosphate [cytosol] + H+ [cytosol] + gly-pro-L [cytosol] | several | 3.A.1.5.- | (1587_._21_._peg_._1256 or 1587_._21_._peg_._225) or (1587_._21_._peg_._1254 or 1587_._21_._peg_._223) or (1587_._21_._peg_._1257 or 1587_._21_._peg_._224) or (1587_._21_._peg_._1085 or 1587_._21_._peg_._1252 or 1587_._21_._peg_._1253 or 1587_._21_._peg_._1338 or 1587_._21_._peg_._219 or 1587_._21_._peg_._220) | -
maltohexaose transport via ABC system | H2O [cytosol] + ATP [cytosol] + Maltohexaose [extracellular] → ADP [cytosol] + Phosphate [cytosol] + H+ [cytosol] + Maltohexaose [cytosol] | several | - | 1587_._21_._peg_._1784 | -
Gly-Leu ABC transporters | H2O [cytosol] + ATP [cytosol] + Gly-Leu [extracellular] → ADP [cytosol] + Phosphate [cytosol] + H+ [cytosol] + Gly-Leu [cytosol] | several | 3.A.1.5.- | (1587_._21_._peg_._1256 or 1587_._21_._peg_._225) or (1587_._21_._peg_._1254 or 1587_._21_._peg_._223) or (1587_._21_._peg_._1257 or 1587_._21_._peg_._224) or (1587_._21_._peg_._1085 or 1587_._21_._peg_._1252 or 1587_._21_._peg_._1253 or 1587_._21_._peg_._1338 or 1587_._21_._peg_._219 or 1587_._21_._peg_._220) | -
Biotin ABC transporter | H2O [cytosol] + ATP [cytosol] + BIOT [extracellular] → ADP [cytosol] + Phosphate [cytosol] + H+ [cytosol] + BIOT [cytosol] | several | - | 1587_._21_._peg_._1701 | -
O2 transport via diffusion | O2 [extracellular] ⇌ O2 [cytosol] | several | - | - | -
Dipeptide transport via ABC system (gly-glu) | H2O [cytosol] + ATP [cytosol] + gly-glu-L [extracellular] → ADP [cytosol] + Phosphate [cytosol] + H+ [cytosol] + gly-glu-L [cytosol] | several | - | (1587_._21_._peg_._1256 or 1587_._21_._peg_._225) or (1587_._21_._peg_._1254 or 1587_._21_._peg_._223) or (1587_._21_._peg_._1257 or 1587_._21_._peg_._224) or (1587_._21_._peg_._1085 or 1587_._21_._peg_._1252 or 1587_._21_._peg_._1253 or 1587_._21_._peg_._1338 or 1587_._21_._peg_._219 or 1587_._21_._peg_._220) | -
oligopeptide-transporting ATPase | H2O [cytosol] + ATP [cytosol] + Ala-Gln [extracellular] → ADP [cytosol] + Phosphate [cytosol] + H+ [cytosol] + Ala-Gln [cytosol] | several | 3.6.3.23, 3.A.1.5.- | (1587_._21_._peg_._1256 or 1587_._21_._peg_._225) or (1587_._21_._peg_._1254 or 1587_._21_._peg_._223) or (1587_._21_._peg_._1257 or 1587_._21_._peg_._224) or (1587_._21_._peg_._1085 or 1587_._21_._peg_._1252 or 1587_._21_._peg_._1253 or 1587_._21_._peg_._1338 or 1587_._21_._peg_._219 or 1587_._21_._peg_._220) | -
Uracil permease | H+ [extracellular] + Uracil [extracellular] ⇌ H+ [cytosol] + Uracil [cytosol] | several | 2.A.40.-.- | 1587_._21_._peg_._547 | -
ATP phosphohydrolase (polar-amino-acid-importing) | H2O [cytosol] + ATP [cytosol] + L-Glutamine [extracellular] → ADP [cytosol] + Phosphate [cytosol] + L-Glutamine [cytosol] + H+ [cytosol] | several | 3.6.3.21, 7.4.2.1 | 1587_._21_._peg_._562 | -
Dipeptide transport via ABC system (met-ala) | H2O [cytosol] + ATP [cytosol] + met-L-ala-L [extracellular] → ADP [cytosol] + Phosphate [cytosol] + H+ [cytosol] + met-L-ala-L [cytosol] | several | 3.A.1.5.- | (1587_._21_._peg_._1256 or 1587_._21_._peg_._225) or (1587_._21_._peg_._1254 or 1587_._21_._peg_._223) or (1587_._21_._peg_._1257 or 1587_._21_._peg_._224) or (1587_._21_._peg_._1085 or 1587_._21_._peg_._1252 or 1587_._21_._peg_._1253 or 1587_._21_._peg_._1338 or 1587_._21_._peg_._219 or 1587_._21_._peg_._220) | -
Dipeptide transport via ABC system (gly-asn) | H2O [cytosol] + ATP [cytosol] + gly-asn-L [extracellular] → ADP [cytosol] + Phosphate [cytosol] + H+ [cytosol] + gly-asn-L [cytosol] | several | 3.A.1.5.- | (1587_._21_._peg_._1256 or 1587_._21_._peg_._225) or (1587_._21_._peg_._1254 or 1587_._21_._peg_._223) or (1587_._21_._peg_._1257 or 1587_._21_._peg_._224) or (1587_._21_._peg_._1085 or 1587_._21_._peg_._1252 or 1587_._21_._peg_._1253 or 1587_._21_._peg_._1338 or 1587_._21_._peg_._219 or 1587_._21_._peg_._220) | -
Potassium uptake | K+ [extracellular] ⇌ K+ [cytosol] | several | 1.A.1.-.- | 1587_._21_._peg_._438 | -
oligopeptide-transporting ATPase | H2O [cytosol] + ATP [cytosol] + Ala-His [extracellular] → ADP [cytosol] + Phosphate [cytosol] + H+ [cytosol] + Ala-His [cytosol] | several | 3.6.3.23, 3.A.1.5.- | (1587_._21_._peg_._1256 or 1587_._21_._peg_._225) or (1587_._21_._peg_._1254 or 1587_._21_._peg_._223) or (1587_._21_._peg_._1257 or 1587_._21_._peg_._224) or (1587_._21_._peg_._1085 or 1587_._21_._peg_._1252 or 1587_._21_._peg_._1253 or 1587_._21_._peg_._1338 or 1587_._21_._peg_._219 or 1587_._21_._peg_._220) | -
thiamine transport via ABC system | H2O [cytosol] + ATP [cytosol] + Thiamin [extracellular] → ADP [cytosol] + Phosphate [cytosol] + H+ [cytosol] + Thiamin [cytosol] | several | 7.6.2.p | 1587_._21_._peg_._118 and 1587_._21_._peg_._119 | -
CO2 transporter via diffusion | CO2 [extracellular] ⇌ CO2 [cytosol] | several | - | - | -
calcium transport in/out via proton antiporter | Ca2+ [extracellular] + H+ [cytosol] → Ca2+ [cytosol] + H+ [extracellular] | several | 2.A.19.-.- | - | -
L-tryptophan transport in via proton symport | L-Tryptophan [extracellular] + H+ [extracellular] → L-Tryptophan [cytosol] + H+ [cytosol] | several | 2.A.3.1.- | - | -
chlorideion transport out via diffusion | Cl- [extracellular] → Cl- [cytosol] | several | - | - | -
L-valine transport in via proton symport | H+ [extracellular] + L-Valine [extracellular] → H+ [cytosol] + L-Valine [cytosol] | several | - | - | -
Heme transport via ABC system | H2O [cytosol] + ATP [cytosol] + Heme [extracellular] → ADP [cytosol] + Phosphate [cytosol] + Heme [cytosol] + H+ [cytosol] | several | - | - | -
ADNt2r | H+ [extracellular] + Adenosine [extracellular] → H+ [cytosol] + Adenosine [cytosol] | several | - | - | -
Cobinamide transport via ABC system | H2O [cytosol] + ATP [cytosol] + Cobinamide [extracellular] → ADP [cytosol] + Phosphate [cytosol] + H+ [cytosol] + Cobinamide [cytosol] | several | 7.6.2.g | - | -
Nucleoside transport (GTP) | GTP [extracellular] → GTP [cytosol] | several | - | - | -
NADH dehydrogenase (demethylmenaquinone-8 & 2.8 protons) | NAD [cytosol] + 2.8 H+ [extracellular] + 2-Demethylmenaquinol 8 [cytosol] → NADH [cytosol] + 3.8 H+ [cytosol] + 2-Demethylmenaquinone 8 [cytosol] | several | 1.6.5.3 | - | -
CoA transporter | CoA [extracellular] → CoA [cytosol] | several | - | - | -
Menaquinone transport | Menaquinone 7 [extracellular] → Menaquinone 7 [cytosol] | several | - | - | -
L-lysine reversible transport via proton symport | L-Lysine [extracellular] + H+ [extracellular] → L-Lysine [cytosol] + H+ [cytosol] | several | - | - | -
manganese transport in via proton symport | Mn2+ [extracellular] + H+ [extracellular] → Mn2+ [cytosol] + H+ [cytosol] | several | 2.A.55.-.- | - | -
sulfate transport in via proton symport | Sulfate [extracellular] + H+ [extracellular] → Sulfate [cytosol] + H+ [cytosol] | several | 2.A.53.-.- | - | -
Branched chain amino acid:H+ symporter (Isoleucine) | H+ [extracellular] + L-Isoleucine [extracellular] → H+ [cytosol] + L-Isoleucine [cytosol] | several | - | - | -
ARGt2 | L-Arginine [extracellular] + H+ [extracellular] → L-Arginine [cytosol] + H+ [cytosol] | several | - | - | -
folate transport via proton simport | H+ [extracellular] + Folate [extracellular] → H+ [cytosol] + Folate [cytosol] | several | - | - | -
Octadecanoate transport via proton symport | H+ [extracellular] + ocdca [extracellular] → H+ [cytosol] + ocdca [cytosol] | several | - | - | -
NADP transporter | NADP [extracellular] → NADP [cytosol] | several | - | - | -
Dinucleoside transport (dGTP) | dGTP [extracellular] → dGTP [cytosol] | several | - | - | -
Transport of putrescine, extracellular | H+ [extracellular] + Putrescine [extracellular] → H+ [cytosol] + Putrescine [cytosol] | several | - | - | -
spermidine transport via ABC system | H2O [cytosol] + ATP [cytosol] + Spermidine [extracellular] → ADP [cytosol] + Phosphate [cytosol] + H+ [cytosol] + Spermidine [cytosol] | several | 3.6.3.31 | - | -
M-diaminopimelic acid ABC transport | H2O [cytosol] + ATP [cytosol] + meso-2,6-Diaminopimelate [extracellular] → ADP [cytosol] + Phosphate [cytosol] + H+ [cytosol] + meso-2,6-Diaminopimelate [cytosol] | several | 7.4.2.- | - | -
Copper transport via ABC system | H2O [cytosol] + ATP [cytosol] + Cu2+ [extracellular] → ADP [cytosol] + Phosphate [cytosol] + Cu2+ [cytosol] + H+ [cytosol] | several | - | 1587_._21_._peg_._1725 or 1587_._21_._peg_._1874 | -
Copper-transporting ATPase | H2O [cytosol] + ATP [cytosol] + Cu2+ [cytosol] → ADP [cytosol] + Phosphate [cytosol] + Cu2+ [extracellular] + H+ [cytosol] | several | 3.6.3.-, 3.6.3.4, 3.A.3.-.- | 1587_._21_._peg_._1725 or 1587_._21_._peg_._1874 | -
Mg2+-importing ATPase | H2O [cytosol] + ATP [cytosol] + Mg [extracellular] → ADP [cytosol] + Phosphate [cytosol] + H+ [cytosol] + Mg [cytosol] | several | 3.6.3.2, 7.2.2.m | - | -
magnesium transport in/out via permease (no H+) | Mg [cytosol] ⇌ Mg [extracellular] | several | 1.A.35.-.- | 1587_._21_._peg_._1543 | -

Genes: 1587_._21_._peg_._901, 1587_._21_._peg_._903, 1587_._21_._peg_._1725, 1587_._21_._peg_._1874, 1587_._21_._peg_._1815, 1587_._21_._peg_._467, 1587_._21_._peg_._1256, 1587_._21_._peg_._225, 1587_._21_._peg_._1254, 1587_._21_._peg_._223, 1587_._21_._peg_._1257, 1587_._21_._peg_._224, 1587_._21_._peg_._1085, 1587_._21_._peg_._1252, 1587_._21_._peg_._1253, 1587_._21_._peg_._1338, 1587_._21_._peg_._219, 1587_._21_._peg_._220, 1587_._21_._peg_._641, 1587_._21_._peg_._717, 1587_._21_._peg_._1625, 1587_._21_._peg_._1626, 1587_._21_._peg_._1548, 1587_._21_._peg_._1546, 1587_._21_._peg_._1868, 1587_._21_._peg_._370, 1587_._21_._peg_._371, 1587_._21_._peg_._367, 1587_._21_._peg_._368, 1587_._21_._peg_._369, 1587_._21_._peg_._1622, 1587_._21_._peg_._410, 1587_._21_._peg_._262, 1587_._21_._peg_._986, 1587_._21_._peg_._1784, 1587_._21_._peg_._462, 1587_._21_._peg_._460, 1587_._21_._peg_._461, 1587_._21_._peg_._1843, 1587_._21_._peg_._1543, 1587_._21_._peg_._1039, 1587_._21_._peg_._1863, 1587_._21_._peg_._1867, 1587_._21_._peg_._1869, 1587_._21_._peg_._1701, 1587_._21_._peg_._547, 1587_._21_._peg_._562, 1587_._21_._peg_._438, 1587_._21_._peg_._118, 1587_._21_._peg_._119, 1587_._21_._peg_._604, 1587_._21_._peg_._883, 1587_._21_._peg_._884

Subsystem: Transport